A KEGG organism pathway
Organism: Mycobacterium tuberculosis F11 (Prokaryotes > Bacteria > Actinomycetota > Mycobacterium)
The steps and any description are KEGG's general ones. This genome's genes are matched to them by orthology.

[Genes]
  TBFG_12322: chaperone protein htpG [K04079]
  TBFG_14007: tRNA-Met [K14230]
  TBFG_14024: tRNA-Met [K14230]
  TBFG_14038: tRNA-Met [K14230]
  TBFG_10355: chaperone protein dnaK (hsp-70) [K04043]
  TBFG_10445: 60 kda chaperonin 2 groEL2 [K04077; EC 5.6.1.7]
  TBFG_13451: 60 kda chaperonin 1 groEL1 [K04077; EC 5.6.1.7]

Name of this pathway: Integrated stress response (ISR) signaling pathway - Mycobacterium tuberculosis F11
KEGG pathway mtf04156
Class: Cellular Processes > Cell growth and death
